Bile acid metabolism in Escherichia coli O104 H4 str 11 02093
Subsystem of AGORA2 Escherichia coli O104 H4 str 11 02093, a genome-scale metabolic model of Escherichia coli O104 H4 str 11 02093, version 2.01. It holds 6 reactions and 2 genes.

1. 7-alpha-hydroxysteroid dehydrogenase (7AHSDH)
   Cholate + NAD+ <-> 3alpha,12alpha-Dihydroxy-7-oxo-5beta-cholanate + H+ + NADH  (cytosol)

2. 7-alpha hydroxysteroid dehydrogenase, NAD+ dependent, cholate specific, periplasmatic (7AHSDHepp)
   Cholate [periplasm] + NAD+ [cytosol] <-> 3alpha,12alpha-Dihydroxy-7-oxo-5beta-cholanate [periplasm] + H+ [cytosol] + NADH [cytosol]

3. 7-alpha hydroxysteroid dehydrogenase, NAD+ dependent, chenodeoxycholate specific, periplasmatic (CDCA7aHSDHepp)
   chenodeoxycholate [periplasm] + NAD+ [cytosol] <-> 7-Dehydrochenodeoxycholate [periplasm] + H+ [cytosol] + NADH [cytosol]

4. Glycodeoxycholate hydrolysis by bile salt hydrolase (EC 3.5.1.24), periplasmatic (GDCABSHepp)
   Glycodeoxycholic Acid + H2O -> deoxycholic acid + Glycine + H+  (periplasm)

5. rxn03289 (HC01459OR)
   3alpha,7alpha,12alpha,24-Tetrahydroxy-5beta-cholestanoyl-CoA + NAD+ <-> 3alpha,7alpha,12alpha-trihydroxy-24-oxo-5beta-cholestan-26-oyl-CoA(4-) + H+ + NADH  (cytosol)
   Genes: BAE58_RS23955 or BAE58_RS06475

6. Taurodeoxycholate hydrolysis by bile salt hydrolase (EC 3.5.1.24), periplasmatic (TDCABSHepp)
   H2O + Taurodeoxycholic acid -> deoxycholic acid + Taurine  (periplasm)